410072.0 (lanl/friendlyNets): Amino sugar and nucleotide sugar metabolism
Organism: Allocoprococcus comes
11 reactions and 9 genes.
The model file names no subsystems; reactions are grouped by the subsystem or pathway that their identifiers have in BiGG, VMH, KEGG or MetaCyc, so a group may be only a fragment of its pathway.

1. UDP-N-acetylmuramate:NADP+ oxidoreductase, EC 1.1.1.158, 1.3.1.98
   NADP + UDP-MurNAc <=> UDP-N-acetylglucosamine enolpyruvate + NADPH + H+  (cytosol)
   Genes: QRT49151.1

2. chitobiose N-acetylglucosaminohydrolase, EC 3.2.1.52
   Chitobiose + H2O => 2 N-Acetyl-D-glucosamine  (cytosol)
   Genes: QRT49172.1

3. ATP:N-acetyl-D-glucosamine 6-phosphotransferase, EC 2.7.1.59
   ATP + N-Acetyl-D-glucosamine => ADP + H+ + N-Acetyl-D-glucosamine 6-phosphate  (cytosol)
   Genes: QRT51413.1

4. N-Acetyl-D-glucosamine-6-phosphate amidohydrolase, EC 3.5.1.25
   N-Acetyl-D-glucosamine 6-phosphate + H2O <=> Acetate + D-Glucosamine phosphate  (cytosol)
   Genes: QRT50058.1

5. D-glucosamine-6-phosphate aminohydrolase (ketol isomerizing), EC 3.5.99.6
   H2O + D-Glucosamine phosphate => NH3 + D-fructose-6-phosphate  (cytosol)
   Genes: QRT50059.1

6. D-Glucosamine 1-phosphate 1,6-phosphomutase, EC 5.4.2.10
   D-Glucosamine1-phosphate <=> D-Glucosamine phosphate  (cytosol)
   Genes: QRT50793.1 or QRT49779.1

7. Acetyl-CoA:D-glucosamine-1-phosphate N-acetyltransferase, EC 2.3.1.157
   D-Glucosamine1-phosphate + Acetyl-CoA => N-Acetyl-D-glucosamine1-phosphate + CoA + H+  (cytosol)
   Genes: QRT49828.1

8. UTP:N-acetyl-alpha-D-glucosamine-1-phosphate uridylyltransferase, EC 2.7.7.23
   UTP + N-Acetyl-D-glucosamine1-phosphate => PPi + UDP-N-acetylglucosamine  (cytosol)
   Genes: QRT49828.1

9. Phosphoenolpyruvate:UDP-N-acetyl-D-glucosamine 1-carboxyvinyl-transferase, EC 2.5.1.7
   UDP-N-acetylglucosamine + Phosphoenolpyruvate => Phosphate + UDP-N-acetylglucosamine enolpyruvate  (cytosol)
   Genes: QRT48987.1

10. UDP-N-acetyl-D-glucosamine 4-epimerase, EC 5.1.3.2, 5.1.3.7
   UDP-N-acetylglucosamine => UDP-N-acetyl-D-galactosamine  (cytosol)

11. UDP-N-acetyl-D-glucosamine 2-epimerase, EC 5.1.3.14
   UDP-N-acetylglucosamine => UDP-N-acetyl-D-mannosamine  (cytosol)

Genes: QRT50058.1, QRT50059.1, QRT49151.1, QRT48987.1, QRT49172.1, QRT49828.1, QRT51413.1, QRT50793.1, QRT49779.1